One subsystem of Eggerthella lenta DSM 2243 (maitevs/proyecto_redes), a genome-scale metabolic model of Eggerthella lenta DSM 2243: 18 reactions and 20 genes.
The model file names no subsystems; reactions are grouped by the subsystem or pathway that their identifiers have in BiGG, VMH, KEGG or MetaCyc, so a group may be only a fragment of its pathway.

1. Adenylosuccinate Synthase, EC 6.3.4.4
   L-aspartate + GTP + IMP => N6-(1,2-Dicarboxyethyl)-AMP + GDP + 2 H+ + phosphate  (cytosol)
   Genes: 479437_5_34_peg

2. Adenylsuccinate lyase, EC 4.3.2.2
   N6-(1,2-Dicarboxyethyl)-AMP <=> AMP + Fumarate  (cytosol)
   Genes: g_1738_peg_943

3. Adenylosuccinate lyase, EC 4.3.2.2
   (S)-2-[5-Amino-1-(5-phospho-D-ribosyl)imidazole-4-carboxamido]succinate <=> 5-Amino-1-(5-Phospho-D-ribosyl)imidazole-4-carboxamide + Fumarate  (cytosol)
   Genes: g_1738_peg_943

4. Phosphoribosylaminoimidazolecarboxamide Formyltransferase, EC 2.1.2.3
   10-Formyltetrahydrofolate + 5-Amino-1-(5-Phospho-D-ribosyl)imidazole-4-carboxamide <=> 5-Formamido-1-(5-phospho-D-ribosyl)imidazole-4-carboxamide + 5,6,7,8-Tetrahydrofolate  (cytosol)
   Genes: 479437_5_766_12_peg

5. IMP Cyclohydrolase, EC 2.1.2.3, 3.5.4.10
   H2O + IMP <=> 5-Formamido-1-(5-phospho-D-ribosyl)imidazole-4-carboxamide  (cytosol)
   Genes: 479437_5_766_12_peg

6. Aspartate carbamoyltransferase, EC 2.1.3.2
   L-aspartate + Carbamoyl phosphate => N-Carbamoyl-L-aspartate + H+ + phosphate  (cytosol)
   Genes: 479437_5_1729_5_peg

7. Dihydroorotase, EC 3.5.2.3
   (S)-dihydroorotate + H2O <=> N-Carbamoyl-L-aspartate + H+  (cytosol)
   Genes: 479437_5_1728_6_peg

8. CTP Synthase (Glutamine), EC 6.3.4.2
   ATP-energy + L-glutamine + H2O + UTP => ADP + CTP + L-glutamate + 2 H+ + phosphate  (cytosol)
   Genes: 479437_5_2170_19_peg

9. (S)-Dihydroorotateoxygen oxidoreductase, EC 1.3.99.11
   (S)-dihydroorotate + O2 => Hydrogen peroxide + Orotate  (cytosol)
   Genes: g_1738_peg_2475 and g_1738_peg_2265

10. IMP Dehydrogenase, EC 1.1.1.205
   H2O + IMP + NAD+ => H+ + NADH + Xanthosine 5-phosphate  (cytosol)
   Genes: 479437_5_964_19_peg

11. GMP Synthase, EC 6.3.5.2
   ATP-energy + L-glutamine + H2O + Xanthosine 5-phosphate => AMP + L-glutamate + GMP + 2 H+ + Diphosphate  (cytosol)
   Genes: 479437_5_430_17_peg

12. Guanylate kinase (GMPdATP), EC 2.7.4.8
   DATP + GMP <=> DADP + GDP  (cytosol)
   Genes: g_1738_peg_2671

13. Orotidine-5'-Phosphate Decarboxylase, EC 4.1.1.23
   H+ + Orotidine 5-phosphate => CO2 + UMP  (cytosol)
   Genes: 479437_5_1717_14_peg

14. Pseudouridylate synthase
   Alpha-D-ribose 5-phosphate + Uracil <=> H2O + Pseudouridine 5-phosphate  (cytosol)
   Genes: (unknown gene and g_1738_peg_2423) or unknown genes and g_1738_peg_1427 and unknown gene and g_1738_peg_1355)

15. Glutamine Phosphoribosyldiphosphate Amidotransferase, EC 2.4.2.14
   L-glutamine + H2O + 5-Phospho-alpha-D-ribose 1-diphosphate => L-glutamate + Diphosphate + 5-Phospho-beta-D-ribosylamine  (cytosol)
   Genes: 479437_5_761_peg or 479437_5_792_peg

16. Phosphoribosylaminoimidazolesuccinocarboxamide synthase, EC 6.3.2.6
   5-amino-1-(5-phospho-D-ribosyl)imidazole-4-carboxylate + L-aspartate + ATP-energy => (S)-2-[5-Amino-1-(5-phospho-D-ribosyl)imidazole-4-carboxamido]succinate + ADP + H+ + phosphate  (cytosol)
   Genes: 479437_5_272_10_peg

17. Phosphoribosylformylglycinamidine Synthase, EC 6.3.5.3
   H2O + ATP-energy + L-glutamine + N2-Formyl-N1-(5-phospho-D-ribosyl)glycinamide => 2 H+ + ADP + phosphate + L-glutamate + 2-(Formamido)-N1-(5-phospho-D-ribosyl)acetamidine  (cytosol)
   Genes: 479437_5_275_5_6_peg or 479437_5_275_5_6_peg

18. Phosphoribosylaminoimidazole synthase, EC 6.3.3.1
   ATP-energy + 2-(Formamido)-N1-(5-phospho-D-ribosyl)acetamidine => ADP + phosphate + 5-amino-1-(5-phospho-D-ribosyl)imidazole  (cytosol)
   Genes: 479437_5_762_8_peg

Genes: g_1738_peg_943, 479437_5_34_peg, 479437_5_1729_5_peg, 479437_5_2170_19_peg, g_1738_peg_2475, g_1738_peg_2265, 479437_5_1728_6_peg, g_1738_peg_2671, 479437_5_430_17_peg, 479437_5_964_19_peg, 479437_5_1717_14_peg, g_1738_peg_2423, g_1738_peg_1427, g_1738_peg_1355, 479437_5_766_12_peg, 479437_5_761_peg, 479437_5_792_peg, 479437_5_762_8_peg, 479437_5_272_10_peg, 479437_5_275_5_6_peg

Subsystem: Purine and Pyrimidine Biosynthesis